One subsystem of AGORA 1.03 Eggerthella sp. YY7918, a genome-scale metabolic model of Eggerthella sp. YY7918: 3 reactions and 2 genes.

reaction | equation | compartment | EC | gene rule | PMID
prephenate dehydrogenase | NAD+ + Prephenate => 3-(4-hydroxyphenyl)pyruvate + CO2 + NADH | cytosol | 1.3.1.12 | 502558.6.peg.1679 | -
Tyrosine Transaminase | 2-Oxoglutarate + L-tyrosine <=> 3-(4-hydroxyphenyl)pyruvate + L-glutamate(1-) | cytosol | 2.6.1.1, 2.6.1.5, 2.6.1.57 | 502558.4.peg.1862 | -
PrephenateNADP+ oxidoreductase(decarboxylating) | NADP+ + Prephenate => 3-(4-hydroxyphenyl)pyruvate + CO2 + NADPH | cytosol | 1.3.1.13 | 502558.6.peg.1679 | -

Subsystem: Tyrosine metabolism